A KEGG organism pathway
Organism: Streptomyces sp. 11-1-2 (Prokaryotes > Bacteria > Actinomycetota > Streptomyces)
The steps and any description are KEGG's general ones. This genome's genes are matched to them by orthology.
Only part of this genome's gene assignments is listed here.

## Genes
* groL (CGL27_21870): chaperonin GroEL [K04077; EC 5.6.1.7]
* groL (CGL27_27815): chaperonin GroEL [K04077; EC 5.6.1.7]
* ppk2 (CGL27_42955): polyphosphate kinase [K22468; EC 2.7.4.34]
* ppk2 (CGL27_43950): polyphosphate kinase [K22468; EC 2.7.4.34]

Name of this pathway: RNA degradation - Streptomyces sp. 11-1-2
KEGG pathway strq03018
Class: Genetic Information Processing > Folding, sorting and degradation
